# Ascorbate and aldarate metabolism - Flavobacteriaceae bacterium 3519-10
KEGG pathway fba00053
Organism: Flavobacteriaceae bacterium 3519-10 (Prokaryotes > Bacteria > Bacteroidota > unclassified Flavobacteriaceae)
Derived from the reference map by orthology, which does not show that the pathway is active here.
Class: Metabolism > Carbohydrate metabolism

UDP-GlcA/GalA biosynthesis, UDP-Glc => UDP-GlcA => UDP-GalA (module M00999, complete in this genome)
Step 1: UDP-glucose => UDP-glucuronate. UDP-glucose + H2O + 2 NAD+ <=> UDP-glucuronate + 2 NADH + 2 H+ (R00286, EC 1.1.1.22). Catalysed by UDPglucose 6-dehydrogenase: FIC_00331, FIC_02322.
Step 2: UDP-glucuronate <=> UDP-D-galacturonate (R01385, EC 5.1.3.6). Catalysed by UDP-glucuronate 4-epimerase: FIC_02510.

Further reactions
- GDP-mannose <=> GDP-L-galactose (R00889, EC 5.1.3.18). Catalysed by GDP-D-mannose 3', 5'-epimerase: FIC_01935.
- D-Glucuronolactone <=> D-Glucarate. D-Glucuronolactone + NAD+ + 2 H2O <=> D-Glucarate + NADH + H+ (R02957, EC 1.2.1.3). Catalysed by aldehyde dehydrogenase (NAD+): FIC_00788, FIC_01836.
- 2,5-Dioxopentanoate <=> 2-Oxoglutarate. 2,5-Dioxopentanoate + NADP+ + H2O <=> 2-Oxoglutarate + NADPH + H+ (R00264, EC 1.2.1.3). Catalysed by aldehyde dehydrogenase (NAD+): FIC_00788, FIC_01836.
- GDP-mannose <=> GDP-L-gulose (R07672, EC 5.1.3.18). Catalysed by GDP-D-mannose 3', 5'-epimerase: FIC_01935.
- GDP-L-gulose <=> GDP-L-galactose (R07673, EC 5.1.3.-). Catalysed by GDP-D-mannose 3', 5'-epimerase: FIC_01935.

Modules complete in this genome
- UDP-GlcA/GalA biosynthesis, UDP-Glc => UDP-GlcA => UDP-GalA (M00999)
